A KEGG organism pathway
Organism: Zobellella sp. An-6 (Prokaryotes > Bacteria > other Gammaproteobacteria > Aeromonadales)
Projected from a reference pathway through KEGG orthologs, so not all of it need apply to this organism.
Only part of this genome's gene assignments is listed here.

Reactions
* dTMP => dTDP. ATP + dTMP <=> ADP + dTDP (R02094, EC 2.7.4.9). Catalysed by dTMP kinase: tmk (ACT7DK_10000).
* Xanthosine 5'-phosphate => GMP. ATP + Xanthosine 5'-phosphate + Ammonia <=> AMP + Diphosphate + GMP (R01230, EC 6.3.5.2). Catalysed by GMP synthase (glutamine-hydrolysing): guaA (ACT7DK_07925).
* Xanthosine 5'-phosphate => GMP. ATP + Xanthosine 5'-phosphate + L-Glutamine + H2O <=> AMP + Diphosphate + GMP + L-Glutamate (R01231, EC 6.3.5.2). Catalysed by GMP synthase (glutamine-hydrolysing): guaA.
* UTP => CTP. ATP + UTP + Ammonia <=> ADP + Orthophosphate + CTP (R00571, EC 6.3.4.2). Catalysed by CTP synthase: pyrG (ACT7DK_16695).
* UTP => CTP. ATP + UTP + L-Glutamine + H2O <=> ADP + Orthophosphate + CTP + L-Glutamate (R00573, EC 6.3.4.2). Catalysed by CTP synthase: pyrG.
* Hypoxanthine => IMP. IMP + Diphosphate <=> Hypoxanthine + 5-Phospho-alpha-D-ribose 1-diphosphate (R01132, EC 2.4.2.8). Catalysed by hypoxanthine phosphoribosyltransferase: hpt (ACT7DK_17895).
* Guanine => GMP. GMP + Diphosphate <=> Guanine + 5-Phospho-alpha-D-ribose 1-diphosphate (R01229, EC 2.4.2.8). Catalysed by hypoxanthine phosphoribosyltransferase: hpt.
* Uridine => UMP. ATP + Uridine <=> ADP + UMP (R00964, EC 2.7.1.48). Catalysed by uridine kinase: udk (ACT7DK_10100).
* Uridine => UMP. GTP + Uridine <=> GDP + UMP (R00968, EC 2.7.1.48). Catalysed by uridine kinase: udk.
* Uridine <=> Uracil. Uridine + Orthophosphate <=> Uracil + alpha-D-Ribose 1-phosphate (R01876, EC 2.4.2.3). Catalysed by uridine phosphorylase: udp (ACT7DK_06090).
* Cytidine => CMP. ATP + Cytidine <=> ADP + CMP (R00513, EC 2.7.1.48). Catalysed by uridine kinase: udk.
* Cytidine => CMP. GTP + Cytidine <=> GDP + CMP (R00517, EC 2.7.1.48). Catalysed by uridine kinase: udk.
* dUMP => dUDP. ATP + dUMP <=> ADP + dUDP (R02098, EC 2.7.4.9). Catalysed by dTMP kinase: tmk.
* dTTP => dTMP. dTTP + H2O <=> dTMP + Diphosphate (R11323, EC 3.6.1.9). Catalysed by nucleoside triphosphate diphosphatase: mazG (ACT7DK_03595).
* Xanthine => Xanthosine 5'-phosphate. Xanthosine 5'-phosphate + Diphosphate <=> Xanthine + 5-Phospho-alpha-D-ribose 1-diphosphate (R02142, EC 2.4.2.8). Catalysed by hypoxanthine phosphoribosyltransferase: hpt.
* ATP => AMP. ATP + H2O <=> AMP + Diphosphate (R00087, EC 3.6.1.9). Catalysed by nucleoside triphosphate diphosphatase: mazG.
* GTP => GMP. GTP + H2O <=> GMP + Diphosphate (R00426, EC 3.6.1.9). Catalysed by nucleoside triphosphate diphosphatase: mazG.
* UTP => UMP. UTP + H2O <=> UMP + Diphosphate (R00662, EC 3.6.1.9). Catalysed by nucleoside triphosphate diphosphatase: mazG.
* CTP => CMP. CTP + H2O <=> CMP + Diphosphate (R00515, EC 3.6.1.9). Catalysed by nucleoside triphosphate diphosphatase: mazG.

Name of this pathway: Nucleotide metabolism - Zobellella sp. An-6
KEGG pathway zon01232
Class: Pathway map
